One subsystem of pcSecKmarx_NG (edkerk/pcSecYeastSpecies), a genome-scale metabolic model of an organism or community that the file does not name: 21501 reactions and 269 genes (part 90 of 104).
The model file names no subsystems; reactions are grouped by the subsystem or pathway that their identifiers have in BiGG, VMH, KEGG or MetaCyc, so a group may be only a fragment of its pathway.

reaction | equation | compartment | EC | gene rule | PMID
antiport: H+ vs succinate [e]<=>[c] | succinate [cytoplasm] + H+ [extracellular] -> H+ [cytoplasm] + succinate [extracellular] | several | - | KLMA_20544 | -
antiport: H+ vs succinate [e]<=>[c] | H+ [cytoplasm] + succinate [extracellular] -> succinate [cytoplasm] + H+ [extracellular] | several | - | KLMA_20151 | -
antiport: H+ vs succinate [e]<=>[c] | succinate [cytoplasm] + H+ [extracellular] -> H+ [cytoplasm] + succinate [extracellular] | several | - | KLMA_20151 | -
antiport: H+ vs succinate [e]<=>[c] | H+ [cytoplasm] + succinate [extracellular] -> succinate [cytoplasm] + H+ [extracellular] | several | - | KLMA_40084 | -
antiport: H+ vs succinate [e]<=>[c] | succinate [cytoplasm] + H+ [extracellular] -> H+ [cytoplasm] + succinate [extracellular] | several | - | KLMA_40084 | -
antiport: H+ vs succinate [e]<=>[c] | H+ [cytoplasm] + succinate [extracellular] -> succinate [cytoplasm] + H+ [extracellular] | several | - | KLMA_50139 | -
antiport: H+ vs succinate [e]<=>[c] | succinate [cytoplasm] + H+ [extracellular] -> H+ [cytoplasm] + succinate [extracellular] | several | - | KLMA_50139 | -
antiport: H+ vs succinate [e]<=>[c] | H+ [cytoplasm] + succinate [extracellular] -> succinate [cytoplasm] + H+ [extracellular] | several | - | KLMA_80068 | -
antiport: H+ vs succinate [e]<=>[c] | succinate [cytoplasm] + H+ [extracellular] -> H+ [cytoplasm] + succinate [extracellular] | several | - | KLMA_80068 | -
antiport: H+ vs succinate [e]<=>[c] | H+ [cytoplasm] + succinate [extracellular] -> succinate [cytoplasm] + H+ [extracellular] | several | - | KLMA_80174 | -
antiport: H+ vs succinate [e]<=>[c] | succinate [cytoplasm] + H+ [extracellular] -> H+ [cytoplasm] + succinate [extracellular] | several | - | KLMA_80174 | -
antiport: H+ vs succinate [e]<=>[c] | H+ [cytoplasm] + succinate [extracellular] -> succinate [cytoplasm] + H+ [extracellular] | several | - | KLMA_10519 | -
antiport: H+ vs succinate [e]<=>[c] | succinate [cytoplasm] + H+ [extracellular] -> H+ [cytoplasm] + succinate [extracellular] | several | - | KLMA_10519 | -
antiport: H+ vs succinate [e]<=>[c] | H+ [cytoplasm] + succinate [extracellular] -> succinate [cytoplasm] + H+ [extracellular] | several | - | KLMA_10008 | -
antiport: H+ vs succinate [e]<=>[c] | succinate [cytoplasm] + H+ [extracellular] -> H+ [cytoplasm] + succinate [extracellular] | several | - | KLMA_10008 | -
antiport: H+ vs succinate [e]<=>[c] | H+ [cytoplasm] + succinate [extracellular] -> succinate [cytoplasm] + H+ [extracellular] | several | - | KLMA_10010 | -
antiport: H+ vs succinate [e]<=>[c] | succinate [cytoplasm] + H+ [extracellular] -> H+ [cytoplasm] + succinate [extracellular] | several | - | KLMA_10010 | -
antiport: H+ vs succinate [e]<=>[c] | H+ [cytoplasm] + succinate [extracellular] -> succinate [cytoplasm] + H+ [extracellular] | several | - | KLMA_40087 | -
antiport: H+ vs succinate [e]<=>[c] | succinate [cytoplasm] + H+ [extracellular] -> H+ [cytoplasm] + succinate [extracellular] | several | - | KLMA_40087 | -
antiport: H+ vs succinate [e]<=>[c] | H+ [cytoplasm] + succinate [extracellular] -> succinate [cytoplasm] + H+ [extracellular] | several | - | KLMA_10789 | -
antiport: H+ vs succinate [e]<=>[c] | succinate [cytoplasm] + H+ [extracellular] -> H+ [cytoplasm] + succinate [extracellular] | several | - | KLMA_10789 | -
antiport: H+ vs succinate [e]<=>[c] | H+ [cytoplasm] + succinate [extracellular] -> succinate [cytoplasm] + H+ [extracellular] | several | - | KLMA_60531 | -
antiport: H+ vs succinate [e]<=>[c] | succinate [cytoplasm] + H+ [extracellular] -> H+ [cytoplasm] + succinate [extracellular] | several | - | KLMA_60531 | -
antiport: H+ vs succinate [e]<=>[c] | H+ [cytoplasm] + succinate [extracellular] -> succinate [cytoplasm] + H+ [extracellular] | several | - | KLMA_40627 | -
antiport: H+ vs succinate [e]<=>[c] | succinate [cytoplasm] + H+ [extracellular] -> H+ [cytoplasm] + succinate [extracellular] | several | - | KLMA_40627 | -
antiport: H+, isocitrate vs succinate [e]<=>[c] | H+ [cytoplasm] + isocitrate [cytoplasm] + succinate [extracellular] -> succinate [cytoplasm] + H+ [extracellular] + isocitrate [extracellular] | several | - | KLMA_80068 | -
antiport: H+, isocitrate vs succinate [e]<=>[c] | succinate [cytoplasm] + H+ [extracellular] + isocitrate [extracellular] -> H+ [cytoplasm] + isocitrate [cytoplasm] + succinate [extracellular] | several | - | KLMA_80068 | -
antiport: H+, isocitrate vs phosphoenolpyruvate [e]<=>[c] | H+ [cytoplasm] + isocitrate [cytoplasm] + phosphoenolpyruvate [extracellular] -> phosphoenolpyruvate [cytoplasm] + H+ [extracellular] + isocitrate [extracellular] | several | - | KLMA_70354 | -
antiport: H+, isocitrate vs phosphoenolpyruvate [e]<=>[c] | phosphoenolpyruvate [cytoplasm] + H+ [extracellular] + isocitrate [extracellular] -> H+ [cytoplasm] + isocitrate [cytoplasm] + phosphoenolpyruvate [extracellular] | several | - | KLMA_70354 | -
antiport: H+, isocitrate vs phosphoenolpyruvate [e]<=>[c] | H+ [cytoplasm] + isocitrate [cytoplasm] + phosphoenolpyruvate [extracellular] -> phosphoenolpyruvate [cytoplasm] + H+ [extracellular] + isocitrate [extracellular] | several | - | KLMA_60531 | -
antiport: H+, isocitrate vs phosphoenolpyruvate [e]<=>[c] | phosphoenolpyruvate [cytoplasm] + H+ [extracellular] + isocitrate [extracellular] -> H+ [cytoplasm] + isocitrate [cytoplasm] + phosphoenolpyruvate [extracellular] | several | - | KLMA_60531 | -
antiport: H+, isocitrate vs phosphoenolpyruvate [e]<=>[c] | H+ [cytoplasm] + isocitrate [cytoplasm] + phosphoenolpyruvate [extracellular] -> phosphoenolpyruvate [cytoplasm] + H+ [extracellular] + isocitrate [extracellular] | several | - | KLMA_80106 | -
antiport: H+, isocitrate vs phosphoenolpyruvate [e]<=>[c] | phosphoenolpyruvate [cytoplasm] + H+ [extracellular] + isocitrate [extracellular] -> H+ [cytoplasm] + isocitrate [cytoplasm] + phosphoenolpyruvate [extracellular] | several | - | KLMA_80106 | -
antiport: H+, isocitrate vs phosphoenolpyruvate [e]<=>[c] | H+ [cytoplasm] + isocitrate [cytoplasm] + phosphoenolpyruvate [extracellular] -> phosphoenolpyruvate [cytoplasm] + H+ [extracellular] + isocitrate [extracellular] | several | - | KLMA_60041 | -
antiport: H+, isocitrate vs phosphoenolpyruvate [e]<=>[c] | phosphoenolpyruvate [cytoplasm] + H+ [extracellular] + isocitrate [extracellular] -> H+ [cytoplasm] + isocitrate [cytoplasm] + phosphoenolpyruvate [extracellular] | several | - | KLMA_60041 | -
antiport: H+, isocitrate vs phosphoenolpyruvate [e]<=>[c] | H+ [cytoplasm] + isocitrate [cytoplasm] + phosphoenolpyruvate [extracellular] -> phosphoenolpyruvate [cytoplasm] + H+ [extracellular] + isocitrate [extracellular] | several | - | KLMA_30093 | -
antiport: H+, isocitrate vs phosphoenolpyruvate [e]<=>[c] | phosphoenolpyruvate [cytoplasm] + H+ [extracellular] + isocitrate [extracellular] -> H+ [cytoplasm] + isocitrate [cytoplasm] + phosphoenolpyruvate [extracellular] | several | - | KLMA_30093 | -
antiport: H+, isocitrate vs phosphoenolpyruvate [e]<=>[c] | H+ [cytoplasm] + isocitrate [cytoplasm] + phosphoenolpyruvate [extracellular] -> phosphoenolpyruvate [cytoplasm] + H+ [extracellular] + isocitrate [extracellular] | several | - | KLMA_20795 | -
antiport: H+, isocitrate vs phosphoenolpyruvate [e]<=>[c] | phosphoenolpyruvate [cytoplasm] + H+ [extracellular] + isocitrate [extracellular] -> H+ [cytoplasm] + isocitrate [cytoplasm] + phosphoenolpyruvate [extracellular] | several | - | KLMA_20795 | -
antiport: H+, isocitrate vs phosphoenolpyruvate [e]<=>[c] | H+ [cytoplasm] + isocitrate [cytoplasm] + phosphoenolpyruvate [extracellular] -> phosphoenolpyruvate [cytoplasm] + H+ [extracellular] + isocitrate [extracellular] | several | - | KLMA_20485 | -
antiport: H+, isocitrate vs phosphoenolpyruvate [e]<=>[c] | phosphoenolpyruvate [cytoplasm] + H+ [extracellular] + isocitrate [extracellular] -> H+ [cytoplasm] + isocitrate [cytoplasm] + phosphoenolpyruvate [extracellular] | several | - | KLMA_20485 | -
antiport: H+, isocitrate vs phosphoenolpyruvate [e]<=>[c] | H+ [cytoplasm] + isocitrate [cytoplasm] + phosphoenolpyruvate [extracellular] -> phosphoenolpyruvate [cytoplasm] + H+ [extracellular] + isocitrate [extracellular] | several | - | KLMA_20592 | -
antiport: H+, isocitrate vs phosphoenolpyruvate [e]<=>[c] | phosphoenolpyruvate [cytoplasm] + H+ [extracellular] + isocitrate [extracellular] -> H+ [cytoplasm] + isocitrate [cytoplasm] + phosphoenolpyruvate [extracellular] | several | - | KLMA_20592 | -
antiport: H+, isocitrate vs phosphoenolpyruvate [e]<=>[c] | H+ [cytoplasm] + isocitrate [cytoplasm] + phosphoenolpyruvate [extracellular] -> phosphoenolpyruvate [cytoplasm] + H+ [extracellular] + isocitrate [extracellular] | several | - | KLMA_50433 | -
antiport: H+, isocitrate vs phosphoenolpyruvate [e]<=>[c] | phosphoenolpyruvate [cytoplasm] + H+ [extracellular] + isocitrate [extracellular] -> H+ [cytoplasm] + isocitrate [cytoplasm] + phosphoenolpyruvate [extracellular] | several | - | KLMA_50433 | -
antiport: H+, isocitrate vs succinate [e]<=>[c] | H+ [cytoplasm] + isocitrate [cytoplasm] + succinate [extracellular] -> succinate [cytoplasm] + H+ [extracellular] + isocitrate [extracellular] | several | - | KLMA_70354 | -
antiport: H+, isocitrate vs succinate [e]<=>[c] | succinate [cytoplasm] + H+ [extracellular] + isocitrate [extracellular] -> H+ [cytoplasm] + isocitrate [cytoplasm] + succinate [extracellular] | several | - | KLMA_70354 | -
antiport: H+, isocitrate vs succinate [e]<=>[c] | H+ [cytoplasm] + isocitrate [cytoplasm] + succinate [extracellular] -> succinate [cytoplasm] + H+ [extracellular] + isocitrate [extracellular] | several | - | KLMA_60531 | -
antiport: H+, isocitrate vs succinate [e]<=>[c] | succinate [cytoplasm] + H+ [extracellular] + isocitrate [extracellular] -> H+ [cytoplasm] + isocitrate [cytoplasm] + succinate [extracellular] | several | - | KLMA_60531 | -
antiport: H+, isocitrate vs succinate [e]<=>[c] | H+ [cytoplasm] + isocitrate [cytoplasm] + succinate [extracellular] -> succinate [cytoplasm] + H+ [extracellular] + isocitrate [extracellular] | several | - | KLMA_80106 | -
antiport: H+, isocitrate vs succinate [e]<=>[c] | succinate [cytoplasm] + H+ [extracellular] + isocitrate [extracellular] -> H+ [cytoplasm] + isocitrate [cytoplasm] + succinate [extracellular] | several | - | KLMA_80106 | -
antiport: H+, isocitrate vs succinate [e]<=>[c] | H+ [cytoplasm] + isocitrate [cytoplasm] + succinate [extracellular] -> succinate [cytoplasm] + H+ [extracellular] + isocitrate [extracellular] | several | - | KLMA_60041 | -
antiport: H+, isocitrate vs succinate [e]<=>[c] | succinate [cytoplasm] + H+ [extracellular] + isocitrate [extracellular] -> H+ [cytoplasm] + isocitrate [cytoplasm] + succinate [extracellular] | several | - | KLMA_60041 | -
antiport: H+, isocitrate vs succinate [e]<=>[c] | H+ [cytoplasm] + isocitrate [cytoplasm] + succinate [extracellular] -> succinate [cytoplasm] + H+ [extracellular] + isocitrate [extracellular] | several | - | KLMA_30093 | -
antiport: H+, isocitrate vs succinate [e]<=>[c] | succinate [cytoplasm] + H+ [extracellular] + isocitrate [extracellular] -> H+ [cytoplasm] + isocitrate [cytoplasm] + succinate [extracellular] | several | - | KLMA_30093 | -
antiport: H+, isocitrate vs succinate [e]<=>[c] | H+ [cytoplasm] + isocitrate [cytoplasm] + succinate [extracellular] -> succinate [cytoplasm] + H+ [extracellular] + isocitrate [extracellular] | several | - | KLMA_20795 | -
antiport: H+, isocitrate vs succinate [e]<=>[c] | succinate [cytoplasm] + H+ [extracellular] + isocitrate [extracellular] -> H+ [cytoplasm] + isocitrate [cytoplasm] + succinate [extracellular] | several | - | KLMA_20795 | -
antiport: H+, isocitrate vs succinate [e]<=>[c] | H+ [cytoplasm] + isocitrate [cytoplasm] + succinate [extracellular] -> succinate [cytoplasm] + H+ [extracellular] + isocitrate [extracellular] | several | - | KLMA_20485 | -
antiport: H+, isocitrate vs succinate [e]<=>[c] | succinate [cytoplasm] + H+ [extracellular] + isocitrate [extracellular] -> H+ [cytoplasm] + isocitrate [cytoplasm] + succinate [extracellular] | several | - | KLMA_20485 | -
antiport: H+, isocitrate vs succinate [e]<=>[c] | H+ [cytoplasm] + isocitrate [cytoplasm] + succinate [extracellular] -> succinate [cytoplasm] + H+ [extracellular] + isocitrate [extracellular] | several | - | KLMA_20592 | -
antiport: H+, isocitrate vs succinate [e]<=>[c] | succinate [cytoplasm] + H+ [extracellular] + isocitrate [extracellular] -> H+ [cytoplasm] + isocitrate [cytoplasm] + succinate [extracellular] | several | - | KLMA_20592 | -
antiport: H+, isocitrate vs succinate [e]<=>[c] | H+ [cytoplasm] + isocitrate [cytoplasm] + succinate [extracellular] -> succinate [cytoplasm] + H+ [extracellular] + isocitrate [extracellular] | several | - | KLMA_50433 | -
antiport: H+, isocitrate vs succinate [e]<=>[c] | succinate [cytoplasm] + H+ [extracellular] + isocitrate [extracellular] -> H+ [cytoplasm] + isocitrate [cytoplasm] + succinate [extracellular] | several | - | KLMA_50433 | -
diffusion: isocitrate [e]<=>[c] | isocitrate [cytoplasm] -> isocitrate [extracellular] | several | - | KLMA_20691 | -
diffusion: isocitrate [e]<=>[c] | isocitrate [extracellular] -> isocitrate [cytoplasm] | several | - | KLMA_20691 | -
diffusion: isocitrate [e]<=>[c] | isocitrate [cytoplasm] -> isocitrate [extracellular] | several | - | KLMA_60040 | -
diffusion: isocitrate [e]<=>[c] | isocitrate [extracellular] -> isocitrate [cytoplasm] | several | - | KLMA_60040 | -
diffusion: isocitrate [e]<=>[c] | isocitrate [cytoplasm] -> isocitrate [extracellular] | several | - | KLMA_20459 | -
diffusion: isocitrate [e]<=>[c] | isocitrate [extracellular] -> isocitrate [cytoplasm] | several | - | KLMA_20459 | -
diffusion: isocitrate [e]<=>[c] | isocitrate [cytoplasm] -> isocitrate [extracellular] | several | - | KLMA_80367 | -
diffusion: isocitrate [e]<=>[c] | isocitrate [extracellular] -> isocitrate [cytoplasm] | several | - | KLMA_80367 | -
diffusion: isocitrate [e]<=>[c] | isocitrate [cytoplasm] -> isocitrate [extracellular] | several | - | KLMA_50592 | -
diffusion: isocitrate [e]<=>[c] | isocitrate [extracellular] -> isocitrate [cytoplasm] | several | - | KLMA_50592 | -
diffusion: isocitrate [e]<=>[c] | isocitrate [cytoplasm] -> isocitrate [extracellular] | several | - | KLMA_10712 | -
diffusion: isocitrate [e]<=>[c] | isocitrate [extracellular] -> isocitrate [cytoplasm] | several | - | KLMA_10712 | -
diffusion: isocitrate [e]<=>[c] | isocitrate [cytoplasm] -> isocitrate [extracellular] | several | - | KLMA_50274 | -
diffusion: isocitrate [e]<=>[c] | isocitrate [extracellular] -> isocitrate [cytoplasm] | several | - | KLMA_50274 | -
diffusion: isocitrate [m]<=>[c] | isocitrate [cytoplasm] -> isocitrate [mitochondrion] | several | - | KLMA_60040 | -
diffusion: isocitrate [m]<=>[c] | isocitrate [mitochondrion] -> isocitrate [cytoplasm] | several | - | KLMA_60040 | -
diffusion: isocitrate [m]=>[c] | isocitrate [mitochondrion] -> isocitrate [cytoplasm] | several | - | KLMA_30208 | -
antiport: phosphate vs succinate [m]<=>[c] | phosphate [cytoplasm] + succinate [extracellular] -> succinate [cytoplasm] + phosphate [extracellular] | several | - | KLMA_60531 | -
antiport: phosphate vs succinate [m]<=>[c] | phosphate [mitochondrion] + succinate [cytoplasm] -> phosphate [cytoplasm] + succinate [mitochondrion] | several | - | KLMA_60531 | -
antiport: phosphate vs succinate [m]<=>[c] | phosphate [cytoplasm] + succinate [mitochondrion] -> phosphate [mitochondrion] + succinate [cytoplasm] | several | - | KLMA_60531 | -
antiport: phosphate vs succinate [m]<=>[c] | phosphate [mitochondrion] + succinate [cytoplasm] -> phosphate [cytoplasm] + succinate [mitochondrion] | several | - | KLMA_30093 | -
antiport: phosphate vs succinate [m]<=>[c] | phosphate [cytoplasm] + succinate [mitochondrion] -> phosphate [mitochondrion] + succinate [cytoplasm] | several | - | KLMA_30093 | -
antiport: phosphate vs succinate [m]<=>[c] | phosphate [mitochondrion] + succinate [cytoplasm] -> phosphate [cytoplasm] + succinate [mitochondrion] | several | - | KLMA_20795 | -
antiport: phosphate vs succinate [m]<=>[c] | phosphate [cytoplasm] + succinate [mitochondrion] -> phosphate [mitochondrion] + succinate [cytoplasm] | several | - | KLMA_20795 | -
antiport: phosphate vs succinate [m]<=>[c] | phosphate [mitochondrion] + succinate [cytoplasm] -> phosphate [cytoplasm] + succinate [mitochondrion] | several | - | KLMA_20485 | -
antiport: phosphate vs succinate [m]<=>[c] | phosphate [cytoplasm] + succinate [mitochondrion] -> phosphate [mitochondrion] + succinate [cytoplasm] | several | - | KLMA_20485 | -
antiport: phosphate vs succinate [m]<=>[c] | phosphate [mitochondrion] + succinate [cytoplasm] -> phosphate [cytoplasm] + succinate [mitochondrion] | several | - | KLMA_50433 | -
antiport: phosphate vs succinate [m]<=>[c] | phosphate [cytoplasm] + succinate [mitochondrion] -> phosphate [mitochondrion] + succinate [cytoplasm] | several | - | KLMA_50433 | -
antiport: phosphate vs succinate [m]<=>[c] | succinate [cytoplasm] + phosphate [extracellular] -> phosphate [cytoplasm] + succinate [extracellular] | several | - | KLMA_60531 | -
antiport: phosphate vs succinate [m]<=>[c] | phosphate [cytoplasm] + succinate [extracellular] -> succinate [cytoplasm] + phosphate [extracellular] | several | - | KLMA_30093 | -
antiport: phosphate vs succinate [m]<=>[c] | succinate [cytoplasm] + phosphate [extracellular] -> phosphate [cytoplasm] + succinate [extracellular] | several | - | KLMA_30093 | -
antiport: phosphate vs succinate [m]<=>[c] | phosphate [cytoplasm] + succinate [extracellular] -> succinate [cytoplasm] + phosphate [extracellular] | several | - | KLMA_20795 | -
antiport: phosphate vs succinate [m]<=>[c] | succinate [cytoplasm] + phosphate [extracellular] -> phosphate [cytoplasm] + succinate [extracellular] | several | - | KLMA_20795 | -
antiport: phosphate vs succinate [m]<=>[c] | phosphate [cytoplasm] + succinate [extracellular] -> succinate [cytoplasm] + phosphate [extracellular] | several | - | KLMA_20485 | -
antiport: phosphate vs succinate [m]<=>[c] | succinate [cytoplasm] + phosphate [extracellular] -> phosphate [cytoplasm] + succinate [extracellular] | several | - | KLMA_20485 | -
antiport: phosphate vs succinate [m]<=>[c] | phosphate [cytoplasm] + succinate [extracellular] -> succinate [cytoplasm] + phosphate [extracellular] | several | - | KLMA_50433 | -
antiport: phosphate vs succinate [m]<=>[c] | succinate [cytoplasm] + phosphate [extracellular] -> phosphate [cytoplasm] + succinate [extracellular] | several | - | KLMA_50433 | -
antiport: phosphate vs phosphoenolpyruvate [e]<=>[c] | phosphate [cytoplasm] + phosphoenolpyruvate [extracellular] -> phosphoenolpyruvate [cytoplasm] + phosphate [extracellular] | several | - | KLMA_50267 | -
antiport: phosphate vs phosphoenolpyruvate [e]<=>[c] | phosphoenolpyruvate [cytoplasm] + phosphate [extracellular] -> phosphate [cytoplasm] + phosphoenolpyruvate [extracellular] | several | - | KLMA_50267 | -
antiport: phosphate vs phosphoenolpyruvate [e]<=>[c] | phosphate [cytoplasm] + phosphoenolpyruvate [extracellular] -> phosphoenolpyruvate [cytoplasm] + phosphate [extracellular] | several | - | KLMA_20323 | -
antiport: phosphate vs phosphoenolpyruvate [e]<=>[c] | phosphoenolpyruvate [cytoplasm] + phosphate [extracellular] -> phosphate [cytoplasm] + phosphoenolpyruvate [extracellular] | several | - | KLMA_20323 | -
diffusion: phosphoenolpyruvate [e]<=>[c] | phosphoenolpyruvate [extracellular] -> phosphoenolpyruvate [cytoplasm] | several | - | KLMA_20691 | -
diffusion: phosphoenolpyruvate [e]<=>[c] | phosphoenolpyruvate [cytoplasm] -> phosphoenolpyruvate [extracellular] | several | - | KLMA_20691 | -
diffusion: phosphoenolpyruvate [e]<=>[c] | phosphoenolpyruvate [extracellular] -> phosphoenolpyruvate [cytoplasm] | several | - | KLMA_60040 | -
diffusion: phosphoenolpyruvate [e]<=>[c] | phosphoenolpyruvate [cytoplasm] -> phosphoenolpyruvate [extracellular] | several | - | KLMA_60040 | -
diffusion: phosphoenolpyruvate [e]<=>[c] | phosphoenolpyruvate [extracellular] -> phosphoenolpyruvate [cytoplasm] | several | - | KLMA_20423 | -
diffusion: phosphoenolpyruvate [e]<=>[c] | phosphoenolpyruvate [cytoplasm] -> phosphoenolpyruvate [extracellular] | several | - | KLMA_20423 | -
diffusion: phosphoenolpyruvate [e]<=>[c] | phosphoenolpyruvate [extracellular] -> phosphoenolpyruvate [cytoplasm] | several | - | KLMA_20459 | -
diffusion: phosphoenolpyruvate [e]<=>[c] | phosphoenolpyruvate [cytoplasm] -> phosphoenolpyruvate [extracellular] | several | - | KLMA_20459 | -
diffusion: phosphoenolpyruvate [e]<=>[c] | phosphoenolpyruvate [extracellular] -> phosphoenolpyruvate [cytoplasm] | several | - | KLMA_80367 | -
diffusion: phosphoenolpyruvate [e]<=>[c] | phosphoenolpyruvate [cytoplasm] -> phosphoenolpyruvate [extracellular] | several | - | KLMA_80367 | -
diffusion: phosphoenolpyruvate [e]<=>[c] | phosphoenolpyruvate [extracellular] -> phosphoenolpyruvate [cytoplasm] | several | - | KLMA_50592 | -
diffusion: phosphoenolpyruvate [e]<=>[c] | phosphoenolpyruvate [cytoplasm] -> phosphoenolpyruvate [extracellular] | several | - | KLMA_50592 | -
diffusion: phosphoenolpyruvate [e]<=>[c] | phosphoenolpyruvate [extracellular] -> phosphoenolpyruvate [cytoplasm] | several | - | KLMA_10712 | -
diffusion: phosphoenolpyruvate [e]<=>[c] | phosphoenolpyruvate [cytoplasm] -> phosphoenolpyruvate [extracellular] | several | - | KLMA_10712 | -
diffusion: phosphoenolpyruvate [e]<=>[c] | phosphoenolpyruvate [extracellular] -> phosphoenolpyruvate [cytoplasm] | several | - | KLMA_50274 | -
diffusion: phosphoenolpyruvate [e]<=>[c] | phosphoenolpyruvate [cytoplasm] -> phosphoenolpyruvate [extracellular] | several | - | KLMA_50274 | -
active diffusion: thiamine [c]=>[e] | ATP [cytoplasm] + H2O [cytoplasm] + thiamine [cytoplasm] -> H+ [cytoplasm] + ADP [cytoplasm] + phosphate [cytoplasm] + thiamine [extracellular] | several | - | KLMA_10678 | -
symport: H+, thiamine [e]<=>[c] | H+ [extracellular] + thiamine [extracellular] -> H+ [cytoplasm] + thiamine [cytoplasm] | several | - | KLMA_70384 | -
active diffusion: thiamine [c]=>[e] | ATP [cytoplasm] + H2O [cytoplasm] + thiamine [cytoplasm] -> H+ [cytoplasm] + ADP [cytoplasm] + phosphate [cytoplasm] + thiamine [extracellular] | several | - | KLMA_40176 | -
symport: H+, thiamine [e]<=>[c] | H+ [extracellular] + thiamine [extracellular] -> H+ [cytoplasm] + thiamine [cytoplasm] | several | - | KLMA_80006 | -
active diffusion: thiamine [c]=>[e] | ATP [cytoplasm] + H2O [cytoplasm] + thiamine [cytoplasm] -> H+ [cytoplasm] + ADP [cytoplasm] + phosphate [cytoplasm] + thiamine [extracellular] | several | - | KLMA_10655 | -
symport: H+, thiamine [e]<=>[c] | H+ [extracellular] + thiamine [extracellular] -> H+ [cytoplasm] + thiamine [cytoplasm] | several | - | KLMA_80007 | -
active diffusion: thiamine [c]=>[e] | ATP [cytoplasm] + H2O [cytoplasm] + thiamine [cytoplasm] -> H+ [cytoplasm] + ADP [cytoplasm] + phosphate [cytoplasm] + thiamine [extracellular] | several | - | KLMA_10089 | -
symport: H+, thiamine [e]<=>[c] | H+ [extracellular] + thiamine [extracellular] -> H+ [cytoplasm] + thiamine [cytoplasm] | several | - | KLMA_10005 | -
active diffusion: thiamine [c]=>[e] | ATP [cytoplasm] + H2O [cytoplasm] + thiamine [cytoplasm] -> H+ [cytoplasm] + ADP [cytoplasm] + phosphate [cytoplasm] + thiamine [extracellular] | several | - | KLMA_80021 | -
symport: H+, thiamine [e]<=>[c] | H+ [extracellular] + thiamine [extracellular] -> H+ [cytoplasm] + thiamine [cytoplasm] | several | - | KLMA_20833 | -
active diffusion: thiamine [c]=>[e] | ATP [cytoplasm] + H2O [cytoplasm] + thiamine [cytoplasm] -> H+ [cytoplasm] + ADP [cytoplasm] + phosphate [cytoplasm] + thiamine [extracellular] | several | - | KLMA_40244 | -
symport: H+, thiamine [e]<=>[c] | H+ [extracellular] + thiamine [extracellular] -> H+ [cytoplasm] + thiamine [cytoplasm] | several | - | KLMA_50637 | -
active diffusion: thiamine [c]=>[e] | ATP [cytoplasm] + H2O [cytoplasm] + thiamine [cytoplasm] -> H+ [cytoplasm] + ADP [cytoplasm] + phosphate [cytoplasm] + thiamine [extracellular] | several | - | KLMA_40245 | -
symport: H+, thiamine [e]<=>[c] | H+ [extracellular] + thiamine [extracellular] -> H+ [cytoplasm] + thiamine [cytoplasm] | several | - | KLMA_70083 | -
active diffusion: thiamine [c]=>[e] | ATP [cytoplasm] + H2O [cytoplasm] + thiamine [cytoplasm] -> H+ [cytoplasm] + ADP [cytoplasm] + phosphate [cytoplasm] + thiamine [extracellular] | several | - | KLMA_10653 | -
symport: H+, thiamine [e]<=>[c] | H+ [extracellular] + thiamine [extracellular] -> H+ [cytoplasm] + thiamine [cytoplasm] | several | - | KLMA_10654 | -
active diffusion: thiamine [c]=>[e] | ATP [cytoplasm] + H2O [cytoplasm] + thiamine [cytoplasm] -> H+ [cytoplasm] + ADP [cytoplasm] + phosphate [cytoplasm] + thiamine [extracellular] | several | - | KLMA_30034 | -
symport: H+, thiamine [e]<=>[c] | H+ [extracellular] + thiamine [extracellular] -> H+ [cytoplasm] + thiamine [cytoplasm] | several | - | KLMA_30509 | -
active diffusion: thiamine [c]=>[e] | ATP [cytoplasm] + H2O [cytoplasm] + thiamine [cytoplasm] -> H+ [cytoplasm] + ADP [cytoplasm] + phosphate [cytoplasm] + thiamine [extracellular] | several | - | KLMA_80415 | -
symport: H+, thiamine [e]<=>[c] | H+ [extracellular] + thiamine [extracellular] -> H+ [cytoplasm] + thiamine [cytoplasm] | several | - | KLMA_20221 | -
symport: H+, thiamine [e]<=>[c] | H+ [cytoplasm] + thiamine [cytoplasm] -> H+ [extracellular] + thiamine [extracellular] | several | - | KLMA_70384 | -
symport: H+, thiamine [e]<=>[c] | H+ [extracellular] + thiamine [extracellular] -> H+ [cytoplasm] + thiamine [cytoplasm] | several | - | KLMA_50049 | -
symport: H+, thiamine [e]<=>[c] | H+ [cytoplasm] + thiamine [cytoplasm] -> H+ [extracellular] + thiamine [extracellular] | several | - | KLMA_80006 | -
symport: H+, thiamine [e]<=>[c] | H+ [extracellular] + thiamine [extracellular] -> H+ [cytoplasm] + thiamine [cytoplasm] | several | - | KLMA_80015 | -
symport: H+, thiamine [e]<=>[c] | H+ [cytoplasm] + thiamine [cytoplasm] -> H+ [extracellular] + thiamine [extracellular] | several | - | KLMA_80007 | -
antiport: H+ vs thiamine [e]<=>[c] | H+ [cytoplasm] + thiamine [extracellular] -> H+ [extracellular] + thiamine [cytoplasm] | several | - | KLMA_40096 | -
symport: H+, thiamine [e]<=>[c] | H+ [cytoplasm] + thiamine [cytoplasm] -> H+ [extracellular] + thiamine [extracellular] | several | - | KLMA_10005 | -
antiport: H+ vs thiamine [e]<=>[c] | H+ [cytoplasm] + thiamine [extracellular] -> H+ [extracellular] + thiamine [cytoplasm] | several | - | KLMA_20544 | -
symport: H+, thiamine [e]<=>[c] | H+ [cytoplasm] + thiamine [cytoplasm] -> H+ [extracellular] + thiamine [extracellular] | several | - | KLMA_20833 | -
antiport: H+ vs thiamine [e]<=>[c] | H+ [cytoplasm] + thiamine [extracellular] -> H+ [extracellular] + thiamine [cytoplasm] | several | - | KLMA_20151 | -
symport: H+, thiamine [e]<=>[c] | H+ [cytoplasm] + thiamine [cytoplasm] -> H+ [extracellular] + thiamine [extracellular] | several | - | KLMA_50637 | -
antiport: H+ vs thiamine [e]<=>[c] | H+ [cytoplasm] + thiamine [extracellular] -> H+ [extracellular] + thiamine [cytoplasm] | several | - | KLMA_40084 | -
symport: H+, thiamine [e]<=>[c] | H+ [cytoplasm] + thiamine [cytoplasm] -> H+ [extracellular] + thiamine [extracellular] | several | - | KLMA_70083 | -
antiport: H+ vs thiamine [e]<=>[c] | H+ [cytoplasm] + thiamine [extracellular] -> H+ [extracellular] + thiamine [cytoplasm] | several | - | KLMA_50139 | -
symport: H+, thiamine [e]<=>[c] | H+ [cytoplasm] + thiamine [cytoplasm] -> H+ [extracellular] + thiamine [extracellular] | several | - | KLMA_10654 | -
antiport: H+ vs thiamine [e]<=>[c] | H+ [cytoplasm] + thiamine [extracellular] -> H+ [extracellular] + thiamine [cytoplasm] | several | - | KLMA_10519 | -
symport: H+, thiamine [e]<=>[c] | H+ [cytoplasm] + thiamine [cytoplasm] -> H+ [extracellular] + thiamine [extracellular] | several | - | KLMA_30509 | -
antiport: H+ vs thiamine [e]<=>[c] | H+ [cytoplasm] + thiamine [extracellular] -> H+ [extracellular] + thiamine [cytoplasm] | several | - | KLMA_10008 | -
symport: H+, thiamine [e]<=>[c] | H+ [cytoplasm] + thiamine [cytoplasm] -> H+ [extracellular] + thiamine [extracellular] | several | - | KLMA_20221 | -
antiport: H+ vs thiamine [e]<=>[c] | H+ [cytoplasm] + thiamine [extracellular] -> H+ [extracellular] + thiamine [cytoplasm] | several | - | KLMA_10010 | -
symport: H+, thiamine [e]<=>[c] | H+ [cytoplasm] + thiamine [cytoplasm] -> H+ [extracellular] + thiamine [extracellular] | several | - | KLMA_50049 | -
antiport: H+ vs thiamine [e]<=>[c] | H+ [cytoplasm] + thiamine [extracellular] -> H+ [extracellular] + thiamine [cytoplasm] | several | - | KLMA_40087 | -
symport: H+, thiamine [e]<=>[c] | H+ [cytoplasm] + thiamine [cytoplasm] -> H+ [extracellular] + thiamine [extracellular] | several | - | KLMA_80015 | -
antiport: H+ vs thiamine [e]<=>[c] | H+ [cytoplasm] + thiamine [extracellular] -> H+ [extracellular] + thiamine [cytoplasm] | several | - | KLMA_40627 | -
antiport: H+ vs thiamine [e]<=>[c] | H+ [extracellular] + thiamine [cytoplasm] -> H+ [cytoplasm] + thiamine [extracellular] | several | - | KLMA_40096 | -
antiport: H+ vs thiamine [e]<=>[c] | H+ [cytoplasm] + thiamine [extracellular] -> H+ [extracellular] + thiamine [cytoplasm] | several | - | KLMA_80071 | -
antiport: H+ vs thiamine [e]<=>[c] | H+ [extracellular] + thiamine [cytoplasm] -> H+ [cytoplasm] + thiamine [extracellular] | several | - | KLMA_20544 | -
antiport: H+ vs thiamine [e]<=>[c] | H+ [cytoplasm] + thiamine [extracellular] -> H+ [extracellular] + thiamine [cytoplasm] | several | - | KLMA_50327 | -
antiport: H+ vs thiamine [e]<=>[c] | H+ [extracellular] + thiamine [cytoplasm] -> H+ [cytoplasm] + thiamine [extracellular] | several | - | KLMA_20151 | -
antiport: H+ vs thiamine [e]<=>[c] | H+ [cytoplasm] + thiamine [extracellular] -> H+ [extracellular] + thiamine [cytoplasm] | several | - | KLMA_50233 | -
antiport: H+ vs thiamine [e]<=>[c] | H+ [extracellular] + thiamine [cytoplasm] -> H+ [cytoplasm] + thiamine [extracellular] | several | - | KLMA_40084 | -
antiport: H+ vs thiamine [e]<=>[c] | H+ [cytoplasm] + thiamine [extracellular] -> H+ [extracellular] + thiamine [cytoplasm] | several | - | KLMA_30276 | -
antiport: H+ vs thiamine [e]<=>[c] | H+ [extracellular] + thiamine [cytoplasm] -> H+ [cytoplasm] + thiamine [extracellular] | several | - | KLMA_50139 | -
antiport: H+ vs thiamine [e]<=>[c] | H+ [extracellular] + thiamine [cytoplasm] -> H+ [cytoplasm] + thiamine [extracellular] | several | - | KLMA_10519 | -
antiport: H+ vs thiamine [e]<=>[c] | H+ [extracellular] + thiamine [cytoplasm] -> H+ [cytoplasm] + thiamine [extracellular] | several | - | KLMA_10008 | -
antiport: H+ vs thiamine [e]<=>[c] | H+ [extracellular] + thiamine [cytoplasm] -> H+ [cytoplasm] + thiamine [extracellular] | several | - | KLMA_10010 | -
antiport: H+ vs thiamine [e]<=>[c] | H+ [extracellular] + thiamine [cytoplasm] -> H+ [cytoplasm] + thiamine [extracellular] | several | - | KLMA_40087 | -
antiport: H+ vs thiamine [e]<=>[c] | H+ [extracellular] + thiamine [cytoplasm] -> H+ [cytoplasm] + thiamine [extracellular] | several | - | KLMA_40627 | -
antiport: H+ vs thiamine [e]<=>[c] | H+ [extracellular] + thiamine [cytoplasm] -> H+ [cytoplasm] + thiamine [extracellular] | several | - | KLMA_80071 | -
antiport: H+ vs thiamine [e]<=>[c] | H+ [extracellular] + thiamine [cytoplasm] -> H+ [cytoplasm] + thiamine [extracellular] | several | - | KLMA_50327 | -
antiport: H+ vs thiamine [e]<=>[c] | H+ [extracellular] + thiamine [cytoplasm] -> H+ [cytoplasm] + thiamine [extracellular] | several | - | KLMA_50233 | -
antiport: H+ vs thiamine [e]<=>[c] | H+ [extracellular] + thiamine [cytoplasm] -> H+ [cytoplasm] + thiamine [extracellular] | several | - | KLMA_30276 | -
active diffusion: TRX1 [c]=>[m] | H2O [mitochondrion] + ATP [mitochondrion] + TRX1 [cytoplasm] -> H+ [mitochondrion] + ADP [mitochondrion] + phosphate [mitochondrion] + TRX1 [mitochondrion] | several | - | KLMA_10257 | -
active diffusion: TRX1 [m]=>[c] | H2O [mitochondrion] + ATP [mitochondrion] + TRX1 [mitochondrion] -> H+ [mitochondrion] + ADP [mitochondrion] + phosphate [mitochondrion] + TRX1 [cytoplasm] | several | - | KLMA_30456 | -
active diffusion: TRX1 [c]=>[m] | H2O [mitochondrion] + ATP [mitochondrion] + TRX1 [cytoplasm] -> H+ [mitochondrion] + ADP [mitochondrion] + phosphate [mitochondrion] + TRX1 [mitochondrion] | several | - | KLMA_70251 | -
active diffusion: TRX1 [m]=>[c] | H2O [mitochondrion] + ATP [mitochondrion] + TRX1 [mitochondrion] -> H+ [mitochondrion] + ADP [mitochondrion] + phosphate [mitochondrion] + TRX1 [cytoplasm] | several | - | KLMA_20093 | -
active diffusion: TRX1 [c]=>[m] | H2O [mitochondrion] + ATP [mitochondrion] + TRX1 [cytoplasm] -> H+ [mitochondrion] + ADP [mitochondrion] + phosphate [mitochondrion] + TRX1 [mitochondrion] | several | - | KLMA_40573 | -
active diffusion: TRX1 [m]=>[c] | H2O [mitochondrion] + ATP [mitochondrion] + TRX1 [mitochondrion] -> H+ [mitochondrion] + ADP [mitochondrion] + phosphate [mitochondrion] + TRX1 [cytoplasm] | several | - | KLMA_50087 | -
diffusion: TRX1 [c]=>[m] | TRX1 [cytoplasm] -> TRX1 [mitochondrion] | several | - | KLMA_60104 | -
active diffusion: TRX1 [m]=>[c] | H2O [mitochondrion] + ATP [mitochondrion] + TRX1 [mitochondrion] -> H+ [mitochondrion] + ADP [mitochondrion] + phosphate [mitochondrion] + TRX1 [cytoplasm] | several | - | KLMA_10353 | -
diffusion: TRX1 [m]<=>[c] | TRX1 [cytoplasm] -> TRX1 [mitochondrion] | several | - | KLMA_50482 | -
active diffusion: TRX1 [m]=>[c] | H2O [mitochondrion] + ATP [mitochondrion] + TRX1 [mitochondrion] -> H+ [mitochondrion] + ADP [mitochondrion] + phosphate [mitochondrion] + TRX1 [cytoplasm] | several | - | KLMA_60294 | -
active diffusion: TRX1 [m]=>[c] | H2O [mitochondrion] + ATP [mitochondrion] + TRX1 [mitochondrion] -> H+ [mitochondrion] + ADP [mitochondrion] + phosphate [mitochondrion] + TRX1 [cytoplasm] | several | - | KLMA_50195 | -
active diffusion: TRX1 [m]=>[c] | H2O [mitochondrion] + ATP [mitochondrion] + TRX1 [mitochondrion] -> H+ [mitochondrion] + ADP [mitochondrion] + phosphate [mitochondrion] + TRX1 [cytoplasm] | several | - | KLMA_20731 | -
active diffusion: TRX1 [m]=>[c] | H2O [mitochondrion] + ATP [mitochondrion] + TRX1 [mitochondrion] -> H+ [mitochondrion] + ADP [mitochondrion] + phosphate [mitochondrion] + TRX1 [cytoplasm] | several | - | KLMA_70202 | -
active diffusion: TRX1 [m]=>[c] | H2O [mitochondrion] + ATP [mitochondrion] + TRX1 [mitochondrion] -> H+ [mitochondrion] + ADP [mitochondrion] + phosphate [mitochondrion] + TRX1 [cytoplasm] | several | - | KLMA_40309 | -
active diffusion: TRX1 [m]=>[c] | H2O [mitochondrion] + ATP [mitochondrion] + TRX1 [mitochondrion] -> H+ [mitochondrion] + ADP [mitochondrion] + phosphate [mitochondrion] + TRX1 [cytoplasm] | several | - | KLMA_40459 | -
active diffusion: TRX1 [m]=>[c] | H2O [mitochondrion] + ATP [mitochondrion] + TRX1 [mitochondrion] -> H+ [mitochondrion] + ADP [mitochondrion] + phosphate [mitochondrion] + TRX1 [cytoplasm] | several | - | KLMA_40511 | -
active diffusion: TRX1 [m]=>[c] | H2O [mitochondrion] + ATP [mitochondrion] + TRX1 [mitochondrion] -> H+ [mitochondrion] + ADP [mitochondrion] + phosphate [mitochondrion] + TRX1 [cytoplasm] | several | - | KLMA_60198 | -
active diffusion: TRX1 [m]=>[c] | H2O [mitochondrion] + ATP [mitochondrion] + TRX1 [mitochondrion] -> H+ [mitochondrion] + ADP [mitochondrion] + phosphate [mitochondrion] + TRX1 [cytoplasm] | several | - | KLMA_70295 | -
active diffusion: TRX1 [m]=>[c] | H2O [mitochondrion] + ATP [mitochondrion] + TRX1 [mitochondrion] -> H+ [mitochondrion] + ADP [mitochondrion] + phosphate [mitochondrion] + TRX1 [cytoplasm] | several | - | KLMA_20626 | -
active diffusion: TRX1 [m]=>[c] | H2O [mitochondrion] + ATP [mitochondrion] + TRX1 [mitochondrion] -> H+ [mitochondrion] + ADP [mitochondrion] + phosphate [mitochondrion] + TRX1 [cytoplasm] | several | - | KLMA_80337 | -
active diffusion: TRX1 [m]=>[c] | H2O [mitochondrion] + ATP [mitochondrion] + TRX1 [mitochondrion] -> H+ [mitochondrion] + ADP [mitochondrion] + phosphate [mitochondrion] + TRX1 [cytoplasm] | several | - | KLMA_50550 | -
active diffusion: TRX1 [m]=>[c] | H2O [mitochondrion] + ATP [mitochondrion] + TRX1 [mitochondrion] -> H+ [mitochondrion] + ADP [mitochondrion] + phosphate [mitochondrion] + TRX1 [cytoplasm] | several | - | KLMA_20424 | -
active diffusion: TRX1 [m]=>[c] | H2O [mitochondrion] + ATP [mitochondrion] + TRX1 [mitochondrion] -> H+ [mitochondrion] + ADP [mitochondrion] + phosphate [mitochondrion] + TRX1 [cytoplasm] | several | - | KLMA_10811 | -
diffusion: TRX1 [m]<=>[c] | TRX1 [mitochondrion] -> TRX1 [cytoplasm] | several | - | KLMA_50482 | -
diffusion: TRX1 [m]=>[c] | TRX1 [mitochondrion] -> TRX1 [cytoplasm] | several | - | KLMA_20433 | -
active diffusion: TRX1 disulphide [c]=>[m] | H2O [mitochondrion] + ATP [mitochondrion] + TRX1 disulphide [cytoplasm] -> H+ [mitochondrion] + ADP [mitochondrion] + phosphate [mitochondrion] + TRX1 disulphide [mitochondrion] | several | - | KLMA_10257 | -
active diffusion: TRX1 disulphide [m]=>[c] | H2O [mitochondrion] + ATP [mitochondrion] + TRX1 disulphide [mitochondrion] -> H+ [mitochondrion] + ADP [mitochondrion] + phosphate [mitochondrion] + TRX1 disulphide [cytoplasm] | several | - | KLMA_80322 | -
active diffusion: TRX1 disulphide [c]=>[m] | H2O [mitochondrion] + ATP [mitochondrion] + TRX1 disulphide [cytoplasm] -> H+ [mitochondrion] + ADP [mitochondrion] + phosphate [mitochondrion] + TRX1 disulphide [mitochondrion] | several | - | KLMA_70251 | -

Subsystem: Transport